Flavonoid, isoflavonoid, and polyphenol metabolism in Salmonella enterica subsp enterica serovar Agona str 55 U 08
Subsystem of AGORA2 Salmonella enterica subsp enterica serovar Agona str 55 U 08, a genome-scale metabolic model of Salmonella enterica subsp enterica serovar Agona str 55 U 08, version 2.01. It holds 22 reactions and 21 genes.

1. S-Adenosyl-L-methionine:zymosterol C-methyltransferase
   S-Adenosyl-L-methionine + zymosterol <-> S-Adenosyl-L-homocysteine + Fecosterol + proton  (cytosol)
   Genes: SA55_RS10650 or WP_000816247.1

2. S-Adenosyl-L-methionine:bergaptol O-methyltransferase
   S-Adenosyl-L-methionine + Bergaptol <-> S-Adenosyl-L-homocysteine + Bergapten + proton  (cytosol)
   Genes: WP_006493488.1

3. S-Adenosyl-L-methionine: Cycloartenol Methyltransferase
   S-Adenosyl-L-methionine + Cycloartenol <-> 24-Methylenecycloartanol + S-Adenosyl-L-homocysteine + proton  (cytosol)
   Genes: WP_000816247.1 or SA55_RS10650

4. S-Adenosyl-L-methionine:cytochrome-c-L-lysine N6-methyltransferase
   Protein N6,N6-dimethyl-L-lysine + S-Adenosyl-L-methionine <-> Protein N6,N6,N6-trimethyl-L-lysine + S-Adenosyl-L-homocysteine  (cytosol)
   Genes: SA55_RS18245

5. S-Adenosyl-L-methionine:calmodulin-L-lysine N6-methyltransferase
   S-Adenosyl-L-methionine + Calmodulin L-lysine <-> S-Adenosyl-L-homocysteine + Calmodulin N6-methyl-L-lysine + proton  (cytosol)
   Genes: SA55_RS18245

6. S-adenosyl-L-methionine:16-methoxy-2,3-dihydro-3-hydroxytabersonine N-methyltransferase
   16-Methoxy-2,3-dihydro-3-hydroxytabersonine + S-Adenosyl-L-methionine <-> S-Adenosyl-L-homocysteine + Deacetoxyvindoline + proton  (cytosol)
   Genes: SA55_RS25605 or WP_000805486.1

7. S-Adenosyl-L-methionine:5,7,4-trihydroxyflavone 4-O-methyltransferase
   S-Adenosyl-L-methionine + Apigenin <-> Acacetin + S-Adenosyl-L-homocysteine + proton  (cytosol)
   Genes: WP_000098879.1 or SA55_RS12135

8. hydroxycinnamoyl-CoA:anthocyanidin 3,5-diglucoside 5-O-glucoside-6-O-hydroxycinnamoyltransferase
   Caffeoyl-CoA + Pelargonidin 3,5-di-beta-D-glucoside <-> Coenzyme A + proton + Pelargonidin 3-glucoside 5-caffeoylglucoside  (cytosol)
   Genes: SA55_RS25185

9. hydroxycinnamoyl-CoA:anthocyanidin 3,5-diglucoside 5-O-glucoside-6-O-hydroxycinnamoyltransferase
   Caffeoyl-CoA + Delphinidin 3,5-diglucoside <-> Coenzyme A + Delphinidin 3-glucoside 5-caffoyl-glucoside + proton  (cytosol)
   Genes: SA55_RS25185

10. hydroxycinnamoyl-CoA:anthocyanidin 3,5-diglucoside 5-O-glucoside-6-O-hydroxycinnamoyltransferase
   4-coumaroyl-CoA(4-) + Pelargonidin 3,5-di-beta-D-glucoside <-> Pelargonidin 3-O-beta-D-glucoside 5-O-(6-coumaroyl-beta-D-glucoside) + Coenzyme A  (cytosol)
   Genes: SA55_RS25185

11. hydroxycinnamoyl-CoA:anthocyanidin 3,5-diglucoside 5-O-glucoside-6-O-hydroxycinnamoyltransferase
   4-coumaroyl-CoA(4-) + Delphinidin 3,5-diglucoside <-> Delphinidin 3-O-beta-D-glucoside 5-O-(6-coumaroyl-beta-D-glucoside) + Coenzyme A  (cytosol)
   Genes: SA55_RS25185

12. hydroxycinnamoyl-CoA:anthocyanidin 3,5-diglucoside 5-O-glucoside-6-O-hydroxycinnamoyltransferase
   Caffeoyl-CoA + Cyanin <-> Cyanidin 3-glucoside 5-caffeoylglucoside + Coenzyme A + proton  (cytosol)
   Genes: SA55_RS25185

13. hydroxycinnamoyl-CoA:anthocyanidin 3,5-diglucoside 5-O-glucoside-6-O-hydroxycinnamoyltransferase
   4-coumaroyl-CoA(4-) + Cyanin <-> Cyanidin 3-O-beta-D-glucoside 5-O-(6-coumaroyl-beta-D-glucoside) + Coenzyme A  (cytosol)
   Genes: SA55_RS25185

14. Kievitone-hydrate hydro-lyase
   Kievitone hydrate <-> Water + Kievitone  (cytosol)
   Genes: SA55_RS16865

15. 4-Methylumbelliferyl-acetate acylhydrolase
   4-Methylumbelliferyl acetate + Water <-> Acetate + proton + Hymecromone  (cytosol)
   Genes: WP_000801780.1 or SA55_RS08915

16. Malonyl-CoA:anthranilate N-malonyltransferase
   anthranilate + Malonyl-CoA <-> Coenzyme A + N-Malonylanthranilate  (cytosol)
   Genes: WP_001186676.1 or SA55_RS24445

17. (R)-mandelate:NAD+ 2-oxidoreductase
   Nicotinamide adenine dinucleotide + (R)-Mandelate <-> Benzoylformate + proton + Nicotinamide adenine dinucleotide - reduced  (cytosol)
   Genes: SA55_RS14680 or WP_000799940.1 or WP_001289141.1

18. quercetin:oxygen 2,3-oxidoreductase (decyclizing)
   O2 + Quercetin <-> 2-Protocatechoylphloroglucinolcarboxylate + carbon monoxide  (cytosol)
   Genes: WP_000809966.1 or WP_000639780.1

19. (R)-(+)-Citronellal:NAD+ Oxidoreductase
   Water + Nicotinamide adenine dinucleotide + (R)-(+)-Citronellal <-> Citronellate + 2 proton + Nicotinamide adenine dinucleotide - reduced  (cytosol)
   Genes: WP_001289141.1 or SA55_RS14680 or WP_000799940.1

20. (S)-(-)-Citronellal:NAD+ Oxidoreductase
   Water + Nicotinamide adenine dinucleotide + (S)-3,7-Dimethyloct-6-enal <-> Citronellate + 2 proton + Nicotinamide adenine dinucleotide - reduced  (cytosol)
   Genes: SA55_RS14680 or WP_000799940.1 or WP_001289141.1

21. violaxanthin-neoxanthin isomerase (epoxide-opening)
   Violaxanthin <-> Neoxanthin  (cytosol)
   Genes: SA55_RS18685 or SA55_RS26405

22. violaxanthin-neoxanthin isomerase (epoxide-opening)
   9-cis-Neoxanthin <-> 9-cis-Violaxanthin  (cytosol)
   Genes: SA55_RS26405 or SA55_RS18685